Path2Models BMID000000142223: Pentose phosphate pathway
Organism: Streptococcus thermophilus MN-ZLW-002
14 reactions and 11 genes.
The model assigns no subsystems; reactions are grouped by the KEGG pathway of their KEGG reaction, so a group may be only a fragment of its pathway. Arrows are two-way because the pipeline did not curate directions.

1. D-fructose-1,6-bisphosphate D-glyceraldehyde-3-phosphate-lyase (glycerone-phosphate-forming), EC 4.1.2.13
   D-fructofuranose 1,6-bisphosphate(4-) ⇌ D-glyceraldehyde 3-phosphate + glycerone phosphate  (intracellular)
   Genes: Y1U_C1796

2. 2-deoxy-D-ribose-5-phosphate acetaldehyde-lyase (D-glyceraldehyde-3-phosphate-forming), EC 4.1.2.4
   D-glyceraldehyde 3-phosphate + acetaldehyde ⇌ 2-deoxy-D-ribofuranose 5-phosphate(2-)  (intracellular)
   Genes: Y1U_C1048

3. 2-deoxy-D-ribose 1-phosphate 1,5-phosphomutase, EC 5.4.2.7
   2-deoxy-alpha-D-ribose 1-phosphate(2-) ⇌ 2-deoxy-D-ribofuranose 5-phosphate(2-)  (intracellular)
   Genes: Y1U_C0807

4. Sedoheptulose-7-phosphate:D-glyceraldehyde-3-phosphate glycolaldehyde transferase, EC 2.2.1.1
   sedoheptulose 7-phosphate(2-) + D-glyceraldehyde 3-phosphate ⇌ D-xylulose 5-phosphate(2-) + D-ribose 5-phosphate  (intracellular)
   Genes: Y1U_C0294

5. ATP:D-ribose-5-phosphate diphosphotransferase, EC 2.7.6.1
   H(+) + AMP + 5-phosphoribosyl diphosphate ⇌ ATP + D-ribose 5-phosphate  (intracellular)
   Genes: Y1U_C0024 or Y1U_C1360

6. D-Ribose 1,5-phosphomutase, EC 5.4.2.2, 5.4.2.7
   alpha-D-ribose 1-phosphate(2-) ⇌ D-ribose 5-phosphate  (intracellular)
   Genes: Y1U_C0807 or Y1U_C1071

7. D-ribose-5-phosphate aldose-ketose-isomerase, EC 5.3.1.20, 5.3.1.6
   D-ribulose 5-phosphate(2-) ⇌ D-ribose 5-phosphate  (intracellular)
   Genes: Y1U_C0806

8. D-Ribulose-5-phosphate 3-epimerase, EC 5.1.3.1
   D-xylulose 5-phosphate(2-) ⇌ D-ribulose 5-phosphate(2-)  (intracellular)
   Genes: Y1U_C1685

9. D-Fructose 6-phosphate:D-glyceraldehyde-3-phosphate glycolaldehyde transferase, EC 2.2.1.1
   D-xylulose 5-phosphate(2-) + D-erythrose 4-phosphate(2-) ⇌ D-glyceraldehyde 3-phosphate + beta-D-fructofuranose 6-phosphate(2-)  (intracellular)
   Genes: Y1U_C0294

10. ATP:D-fructose-6-phosphate 1-phosphotransferase, EC 2.7.1.11
   H(+) + D-fructofuranose 1,6-bisphosphate(4-) + ADP ⇌ ATP + beta-D-fructofuranose 6-phosphate(2-)  (intracellular)
   Genes: Y1U_C1100

11. alpha-D-Glucose 6-phosphate ketol-isomerase, EC 5.3.1.9
   beta-D-fructofuranose 6-phosphate(2-) ⇌ alpha-D-glucose 6-phosphate(2-)  (intracellular)
   Genes: Y1U_C0183

12. alpha-D-Glucose 6-phosphate ketol-isomerase, EC 5.1.3.15, 5.3.1.9
   alpha-D-glucose 6-phosphate(2-) ⇌ beta-D-glucose 6-phosphate(2-)  (intracellular)
   Genes: Y1U_C0183

13. D-Fructose-1,6-bisphosphate 1-phosphohydrolase, EC 3.1.3.11
   H2O + D-fructofuranose 1,6-bisphosphate(4-) ⇌ beta-D-fructofuranose 6-phosphate(2-) + phosphate  (intracellular)
   Genes: Y1U_C1100

14. ADP:D-fructose-6-phosphate 1-phosphotransferase, EC 2.7.1.146
   H(+) + AMP + D-fructofuranose 1,6-bisphosphate(4-) ⇌ ADP + beta-D-fructofuranose 6-phosphate(2-)  (intracellular)
   Genes: Y1U_C1100

Genes: Y1U_C1796, Y1U_C1100, Y1U_C0183, Y1U_C0807, Y1U_C1048, Y1U_C0024, Y1U_C1360, Y1U_C1071, Y1U_C0294, Y1U_C0806, Y1U_C1685